Pathway: Valine, leucine and isoleucine biosynthesis - Picosynechococcus sp. PCC 73109
KEGG pathway syv00290
Organism: Picosynechococcus sp. PCC 73109 (Prokaryotes > Bacteria > Cyanobacteriota > Picosynechococcus)
Derived from the reference map by orthology, which does not show that the pathway is active here.
Class: Metabolism > Amino acid metabolism

## Valine/isoleucine biosynthesis, pyruvate => valine / 2-oxobutanoate => isoleucine (module M00019, complete in this genome)
(1) Pyruvate => (S)-2-Acetolactate. (S)-2-Acetolactate + CO2 <=> 2 Pyruvate (R00226, EC 2.2.1.6). Catalysed by acetolactate synthase I/II/III large subunit: AWQ23_13805, AWQ23_13945; acetolactate synthase I/III small subunit: AWQ23_13460.
(2) (S)-2-Acetolactate <=> 3-Hydroxy-3-methyl-2-oxobutanoic acid (R05071, EC 1.1.1.86). Catalysed by ketol-acid reductoisomerase: AWQ23_06570.
(3) 3-Hydroxy-3-methyl-2-oxobutanoic acid <=> (R)-2,3-Dihydroxy-3-methylbutanoate. (R)-2,3-Dihydroxy-3-methylbutanoate + NADP+ <=> 3-Hydroxy-3-methyl-2-oxobutanoic acid + NADPH + H+ (R04440, EC 1.1.1.86). Catalysed by ketol-acid reductoisomerase: AWQ23_06570.
- Alternative to steps 2-3: (S)-2-Acetolactate => (R)-2,3-Dihydroxy-3-methylbutanoate. (R)-2,3-Dihydroxy-3-methylbutanoate + NADP+ <=> (S)-2-Acetolactate + NADPH + H+ (R04439, EC 1.1.1.86). Catalysed by ketol-acid reductoisomerase: AWQ23_06570.
(4) (R)-2,3-Dihydroxy-3-methylbutanoate => 3-Methyl-2-oxobutanoic acid. (R)-2,3-Dihydroxy-3-methylbutanoate <=> 3-Methyl-2-oxobutanoic acid + H2O (R04441, EC 4.2.1.9). Catalysed by dihydroxy-acid dehydratase: AWQ23_03420.
(5) 3-Methyl-2-oxobutanoic acid => L-Valine. L-Valine + 2-Oxoglutarate <=> 3-Methyl-2-oxobutanoic acid + L-Glutamate (R01214, EC 2.6.1.42). Catalysed by branched-chain amino acid aminotransferase: AWQ23_09485.
(6) New starting compound: 2-Oxobutanoate => (S)-2-Aceto-2-hydroxybutanoate. Pyruvate + 2-Oxobutanoate <=> (S)-2-Aceto-2-hydroxybutanoate + CO2 (R08648, EC 2.2.1.6). Catalysed by acetolactate synthase I/II/III large subunit: AWQ23_13805, AWQ23_13945; acetolactate synthase I/III small subunit: AWQ23_13460.
(7) (S)-2-Aceto-2-hydroxybutanoate <=> (R)-3-Hydroxy-3-methyl-2-oxopentanoate (R05069, EC 1.1.1.86). Catalysed by ketol-acid reductoisomerase: AWQ23_06570.
(8) (R)-3-Hydroxy-3-methyl-2-oxopentanoate <=> (R)-2,3-Dihydroxy-3-methylpentanoate. (R)-2,3-Dihydroxy-3-methylpentanoate + NADP+ <=> (R)-3-Hydroxy-3-methyl-2-oxopentanoate + NADPH + H+ (R05068, EC 1.1.1.86). Catalysed by ketol-acid reductoisomerase: AWQ23_06570.
(9) (R)-2,3-Dihydroxy-3-methylpentanoate => (S)-3-Methyl-2-oxopentanoic acid. (R)-2,3-Dihydroxy-3-methylpentanoate <=> (S)-3-Methyl-2-oxopentanoic acid + H2O (R05070, EC 4.2.1.9). Catalysed by dihydroxy-acid dehydratase: AWQ23_03420.
(10) (S)-3-Methyl-2-oxopentanoic acid => L-Isoleucine. L-Isoleucine + 2-Oxoglutarate <=> (S)-3-Methyl-2-oxopentanoic acid + L-Glutamate (R02199, EC 2.6.1.42). Catalysed by branched-chain amino acid aminotransferase: AWQ23_09485.

## Leucine biosynthesis, 2-oxoisovalerate => 2-oxoisocaproate (module M00432, complete in this genome)
(1) 3-Methyl-2-oxobutanoic acid + Acetyl-CoA => alpha-Isopropylmalate. alpha-Isopropylmalate + CoA <=> Acetyl-CoA + 3-Methyl-2-oxobutanoic acid + H2O (R01213, EC 2.3.3.13). Catalysed by 2-isopropylmalate synthase: AWQ23_03800, AWQ23_06960.
(2) alpha-Isopropylmalate <=> (2R,3S)-3-Isopropylmalate. alpha-Isopropylmalate <=> 2-Isopropylmaleate + H2O (R03968, EC 4.2.1.33). Catalysed by 3-isopropylmalate/(R)-2-methylmalate dehydratase large subunit: AWQ23_06945; 3-isopropylmalate/(R)-2-methylmalate dehydratase small subunit: AWQ23_02430. Then: (2R,3S)-3-Isopropylmalate <=> 2-Isopropylmaleate + H2O (R04001, EC 4.2.1.33). Catalysed by 3-isopropylmalate/(R)-2-methylmalate dehydratase large subunit: AWQ23_06945; 3-isopropylmalate/(R)-2-methylmalate dehydratase small subunit: AWQ23_02430.
(3) (2R,3S)-3-Isopropylmalate => 4-Methyl-2-oxopentanoate. (2R,3S)-3-Isopropylmalate + NAD+ <=> (2S)-2-Isopropyl-3-oxosuccinate + NADH + H+ (R04426, EC 1.1.1.85). Catalysed by 3-isopropylmalate dehydrogenase: AWQ23_11720. Then: 4-Methyl-2-oxopentanoate + CO2 <=> (2S)-2-Isopropyl-3-oxosuccinate (R01652). Non-enzymatic.

## Isoleucine biosynthesis, pyruvate => 2-oxobutanoate (module M00535, partly present)
(1) Pyruvate => (R)-2-Methylmalate. Reaction R07399. No gene is listed for this step.
(2) (R)-2-Methylmalate => 2-Methylmaleate. (R)-2-Methylmalate <=> 2-Methylmaleate + H2O (R03896, EC 4.2.1.35). Catalysed by 3-isopropylmalate/(R)-2-methylmalate dehydratase large subunit: AWQ23_06945; 3-isopropylmalate/(R)-2-methylmalate dehydratase small subunit: AWQ23_02430.
(3) 2-Methylmaleate => D-erythro-3-Methylmalate. 2-Methylmaleate + H2O <=> D-erythro-3-Methylmalate (R03898, EC 4.2.1.35). Catalysed by 3-isopropylmalate/(R)-2-methylmalate dehydratase large subunit: AWQ23_06945; 3-isopropylmalate/(R)-2-methylmalate dehydratase small subunit: AWQ23_02430.
(4) D-erythro-3-Methylmalate => 2-Oxobutanoate. 2-Oxobutanoate + CO2 + NADH + H+ <=> D-erythro-3-Methylmalate + NAD+ (R00994, EC 1.1.1.85). Catalysed by 3-isopropylmalate dehydrogenase: AWQ23_11720.

## Further reactions
- L-Threonine => 2-Oxobutanoate. L-Threonine <=> 2-Oxobutanoate + Ammonia (R00996, EC 4.3.1.19). Catalysed by threonine dehydratase: AWQ23_08285.
- 3-Methyl-2-oxobutanoic acid <=> L-Valine. L-Valine + Pyruvate <=> 3-Methyl-2-oxobutanoic acid + L-Alanine (R01215, EC 2.6.1.66). Catalysed by valine--pyruvate aminotransferase: AWQ23_01340.
- L-Leucine <=> 4-Methyl-2-oxopentanoate. L-Leucine + 2-Oxoglutarate <=> 4-Methyl-2-oxopentanoate + L-Glutamate (R01090, EC 2.6.1.42). Catalysed by branched-chain amino acid aminotransferase: AWQ23_09485.

## Compounds on the reference map, across all species
Pyruvate; Acetyl-CoA; 2-Oxobutanoate; L-Leucine; 3-Methyl-2-oxobutanoic acid; L-Valine; L-Threonine; 4-Methyl-2-oxopentanoate; L-Isoleucine; (S)-3-Methyl-2-oxopentanoic acid; 2-Methylmaleate; alpha-Isopropylmalate; (R)-2-Methylmalate; 2-Isopropylmaleate; 3-Hydroxy-3-methyl-2-oxobutanoic acid; (2S)-2-Isopropyl-3-oxosuccinate; (R)-2,3-Dihydroxy-3-methylbutanoate; (2R,3S)-3-Isopropylmalate; (S)-2-Aceto-2-hydroxybutanoate; (R)-2,3-Dihydroxy-3-methylpentanoate; (S)-2-Acetolactate; D-erythro-3-Methylmalate; (R)-3-Hydroxy-3-methyl-2-oxopentanoate

## Modules complete in this genome
- Valine/isoleucine biosynthesis, pyruvate => valine / 2-oxobutanoate => isoleucine (M00019)
- Isoleucine biosynthesis, threonine => 2-oxobutanoate => isoleucine (M00570)
- Leucine biosynthesis, 2-oxoisovalerate => 2-oxoisocaproate (M00432)

## Related pathways
- Glycine, serine and threonine metabolism; Valine, leucine and isoleucine degradation; Pyruvate metabolism
